Miscellaneous in Escherichia coli KD2
Subsystem of AGORA2 Escherichia coli KD2, a genome-scale metabolic model of Escherichia coli KD2, version 2.01. It holds 17 reactions and 34 genes.

1. ADP:alpha-D-aldose-1-phosphate adenylyltransferase (AAPAT)
   ADP + beta-L-Aldose 1-phosphate <-> ADP-aldose + phosphate  (cytosol)
   Genes: WP_001090361.1

2. Amide hydrolase (AMDH)
   Amide + H2O <-> R total + Ammonium  (cytosol)
   Genes: ECKD2_RS00265 or WP_001445913.1

3. cyclic 2,3-diphosphoglycerate synthase (CSDPGS)
   2,3-bisphosphonato-D-glycerate(5-) + ATP + H+ <-> ADP + Cyclic 2,3-bisphospho-D-glycerate + phosphate  (cytosol)
   Genes: ECKD2_RS05200 or WP_001219242.1

4. D-Glyceraldehyde 3-phosphate phosphatase (GLYALDPP)
   L-arginine + Glyceraldehyde 3-phosphate <-> H+ + L-N2-(2-Carboxyethyl)arginine + phosphate  (cytosol)
   Genes: ECKD2_RS07640 or WP_000357259.1

5. Carboxylic Acid Dissociation (H2CO3D), EC 4.2.1.1
   CO2 + H2O <-> H+ + Bicarbonate  (cytosol)
   Genes: WP_000651599.1 or ECKD2_RS20085 or WP_000658652.1 or ECKD2_RS10670

6. Peptidylproline Cis-Trans-Isomerase (HMR_9492), EC 5.2.1.8
   Peptidylproline-(Omega=0) <-> Peptidylproline-(Omega=180)  (cytosol)
   Genes: WP_000861334.1

7. Histone Acetyltransferase (HMR_9495), EC 2.3.1.48
   Histone-N6-Acetyl-L-Lysine + CoA <-> Histone-L-Lysine + Acetyl-CoA  (cytosol)
   Genes: WP_000965707.1

8. S-Adenosyl-L-Methionine:tRNA Guanine N7-Methyltransferase; (HMR_9520), EC 2.1.1.33
   tRNA-Containing-N7-Methylguanine + S-Adenosyl-L-homocysteine + H+ <-> tRNA-Guanine + S-Adenosyl-L-methionine  (cytosol)
   Genes: WP_000293547.1

9. Aminoacyl-tRNA Aminoacylhydrolase (HMR_9522), EC 3.1.1.29
   N-Substituted-Aminoacyl-tRNA + H2O -> N-Substituted-Amino-Acid + tRNA  (cytosol)
   Genes: ECKD2_RS11505

10. alcohol:NAD+ oxidoreductase (OHNADOR)
   2-Hydroxymethylnaphthalene + NAD+ <-> 2-Naphthaldehyde + H+ + NADH  (cytosol)
   Genes: WP_000234745.1 or WP_000645196.1 or ECKD2_RS09350 or WP_001058802.1 or WP_032157698.1 or ECKD2_RS20025 or ECKD2_RS17900 or ECKD2_RS18860 or WP_000737339.1 or WP_001445808.1 or ECKD2_RS13565 or ECKD2_RS18485

11. alcohol:NAD+ oxidoreductase (OHOR)
   1-Hydroxymethylnaphthalene + NAD+ <-> 1-Naphthaldehyde + H+ + NADH  (cytosol)
   Genes: WP_032157698.1 or WP_001058802.1 or WP_000234745.1 or WP_000645196.1 or ECKD2_RS09350 or ECKD2_RS18485 or ECKD2_RS13565 or WP_001445808.1 or WP_000737339.1 or ECKD2_RS18860 or ECKD2_RS17900 or ECKD2_RS20025

12. Orthophosphoric-monoester phosphohydrolase (alkaline optimum) (OPMEPH)
   H2O + Phosphate monoester <-> H+ + alcohol + phosphate  (cytosol)
   Genes: WP_000114248.1

13. NAD+:peptide-diphthamide N-(ADP-D-ribosyl)transferase (PDT)
   NAD+ + Peptide diphthamide <-> H+ + Nicotinamide + Peptide N-(ADP-D-ribosyl)diphthamide  (cytosol)
   Genes: WP_000477811.1 or ECKD2_RS09930

14. primary_alcohol:NAD+ oxidoreductase (POHNADOR)
   Primary alcohol + NAD+ <-> Aldehyde + H+ + NADH  (cytosol)
   Genes: WP_000234745.1 or WP_000645196.1 or ECKD2_RS09350 or WP_032157698.1 or WP_001058802.1 or ECKD2_RS18860 or ECKD2_RS17900 or ECKD2_RS20025 or ECKD2_RS18485 or ECKD2_RS13565 or WP_001445808.1 or WP_000737339.1

15. [Acetyl-CoA carboxylase] phosphate phosphohydrolase (PPH)
   [Acetyl-CoA carboxylase] phosphate + H2O <-> [Acetyl-CoA carboxylase] + H+ + phosphate  (cytosol)
   Genes: WP_000482897.1

16. Peroxidase (Multiple Substrates) (PRDX), EC 1.11.1.21, 1.11.1.6, 1.11.1.7
   Hydrogen peroxide + methanol -> formaldehyde + 2 H2O  (cytosol)
   Genes: (ECKD2_RS00195 or ECKD2_RS21855) or (WP_001199153.1 or ECKD2_RS00195)

17. Secondary_alcohol:NAD+ oxidoreductase (SOHOR)
   Secondary alcohol + NAD+ <-> H+ + Ketone + NADH  (cytosol)
   Genes: WP_032157698.1 or WP_001058802.1 or WP_000234745.1 or WP_000645196.1 or ECKD2_RS09350 or ECKD2_RS18485 or ECKD2_RS13565 or WP_001445808.1 or WP_000737339.1 or ECKD2_RS17900 or ECKD2_RS18860 or ECKD2_RS20025

Genes: WP_001090361.1, ECKD2_RS00265, WP_001445913.1, ECKD2_RS05200, WP_001219242.1, ECKD2_RS07640, WP_000357259.1, WP_000651599.1, ECKD2_RS20085, WP_000658652.1, ECKD2_RS10670, WP_000861334.1, WP_000965707.1, WP_000293547.1, ECKD2_RS11505, WP_000234745.1, WP_000645196.1, ECKD2_RS09350, WP_001058802.1, WP_032157698.1, ECKD2_RS20025, ECKD2_RS17900, ECKD2_RS18860, WP_000737339.1, WP_001445808.1, ECKD2_RS13565, ECKD2_RS18485, WP_000114248.1, WP_000477811.1, ECKD2_RS09930, WP_000482897.1, ECKD2_RS00195, ECKD2_RS21855, WP_001199153.1